Reactions with no subsystem in an organism or community that the file does not name (part 21 of 494)
Subsystem of ME_matrix_GlcAer_WT (opencobra/cobratoolbox), a genome-scale metabolic model of an organism or community that the file does not name. It holds 61636 reactions.

- Dus_gen + b4369_tRNA_3 + H+ + NADPH <-> b4369_tRNA_3_Dus_gen_cplx. b4369_tRNA_20_MODIF_1, no gene assigned.
- b4369_tRNA_3_Dus_gen_cplx -> Dus_gen_inact + b4369_tRNA_4 + NADP+. b4369_tRNA_20_MODIF_2, no gene assigned.
- TruA_dim + b4369_tRNA_4 <-> b4369_tRNA_4_TruA_dim_cplx. b4369_tRNA_38_MODIF_1, no gene assigned.
- b4369_tRNA_4_TruA_dim_cplx -> TruA_dim_inact + b4369_tRNA_5. b4369_tRNA_38_MODIF_2, no gene assigned.
- TruA_dim + b4369_tRNA_5 <-> b4369_tRNA_5_TruA_dim_cplx. b4369_tRNA_40_MODIF_1, no gene assigned.
- b4369_tRNA_5_TruA_dim_cplx -> TruA_dim_inact + b4369_tRNA_6. b4369_tRNA_40_MODIF_2, no gene assigned.
- TrmA_mono + amet + b4369_tRNA_6 <-> b4369_tRNA_6_TrmA_mono_cplx. b4369_tRNA_54_MODIF_1, no gene assigned.
- b4369_tRNA_6_TrmA_mono_cplx -> TrmA_mono_inact + S-Adenosyl-L-homocysteine + b4369_tRNA_7 + H+. b4369_tRNA_54_MODIF_2, no gene assigned.
- TruB_mono + b4369_tRNA_7 <-> b4369_tRNA_7_TruB_mono_cplx. b4369_tRNA_55_MODIF_1, no gene assigned.
- b4369_tRNA_7_TruB_mono_cplx -> TruB_mono_inact + leuP_tRNA. b4369_tRNA_55_MODIF_2, no gene assigned.
- leuP_tRNA + 0.1 leu1_tRNA_min_slack + 100000 leu1_tRNA_max_slack -> leu1_tRNA. leuP_to_leu1, no gene assigned.
- b4370_RNA + 2 mg2 <-> b4370_tRNA_Mg2. b4370_tRNA_Mg_BIND, no gene assigned.
- Dus_gen + b4370_tRNA_Mg2 + H+ + NADPH <-> b4370_tRNA_Mg2_Dus_gen_cplx. b4370_tRNA_16_MODIF_1, no gene assigned.
- b4370_tRNA_Mg2_Dus_gen_cplx -> Dus_gen_inact + b4370_tRNA_1 + NADP+. b4370_tRNA_16_MODIF_2, no gene assigned.
- Dus_gen + b4370_tRNA_1 + H+ + NADPH <-> b4370_tRNA_1_Dus_gen_cplx. b4370_tRNA_17_MODIF_1, no gene assigned.
- b4370_tRNA_1_Dus_gen_cplx -> Dus_gen_inact + b4370_tRNA_2 + NADP+. b4370_tRNA_17_MODIF_2, no gene assigned.
- TrmH_dim + amet + b4370_tRNA_2 <-> b4370_tRNA_2_TrmH_dim_cplx. b4370_tRNA_18_MODIF_1, no gene assigned.
- b4370_tRNA_2_TrmH_dim_cplx -> TrmH_dim_inact + S-Adenosyl-L-homocysteine + b4370_tRNA_3 + H+. b4370_tRNA_18_MODIF_2, no gene assigned.
- Dus_gen + b4370_tRNA_3 + H+ + NADPH <-> b4370_tRNA_3_Dus_gen_cplx. b4370_tRNA_20_MODIF_1, no gene assigned.
- b4370_tRNA_3_Dus_gen_cplx -> Dus_gen_inact + b4370_tRNA_4 + NADP+. b4370_tRNA_20_MODIF_2, no gene assigned.
- TruA_dim + b4370_tRNA_4 <-> b4370_tRNA_4_TruA_dim_cplx. b4370_tRNA_38_MODIF_1, no gene assigned.
- b4370_tRNA_4_TruA_dim_cplx -> TruA_dim_inact + b4370_tRNA_5. b4370_tRNA_38_MODIF_2, no gene assigned.
- TruA_dim + b4370_tRNA_5 <-> b4370_tRNA_5_TruA_dim_cplx. b4370_tRNA_40_MODIF_1, no gene assigned.
- b4370_tRNA_5_TruA_dim_cplx -> TruA_dim_inact + b4370_tRNA_6. b4370_tRNA_40_MODIF_2, no gene assigned.
- TrmA_mono + amet + b4370_tRNA_6 <-> b4370_tRNA_6_TrmA_mono_cplx. b4370_tRNA_54_MODIF_1, no gene assigned.
- b4370_tRNA_6_TrmA_mono_cplx -> TrmA_mono_inact + S-Adenosyl-L-homocysteine + b4370_tRNA_7 + H+. b4370_tRNA_54_MODIF_2, no gene assigned.
- TruB_mono + b4370_tRNA_7 <-> b4370_tRNA_7_TruB_mono_cplx. b4370_tRNA_55_MODIF_1, no gene assigned.
- b4370_tRNA_7_TruB_mono_cplx -> TruB_mono_inact + leuQ_tRNA. b4370_tRNA_55_MODIF_2, no gene assigned.
- leuQ_tRNA + 0.1 leu1_tRNA_min_slack + 100000 leu1_tRNA_max_slack -> leu1_tRNA. leuQ_to_leu1, no gene assigned.
- 430 EF-G.GTP + 90 EF-Tu.GTP.ala1-tRNA + 5 EF-Tu.GTP.ala2-tRNA + 35 EF-Tu.GTP.arg1-tRNA + 30 EF-Tu.GTP.asn1-tRNA + 10 EF-Tu.GTP.asp1-tRNA + 20 EF-Tu.GTP.gln1-tRNA + 5 EF-Tu.GTP.gln2-tRNA + 15 EF-Tu.GTP.glu1-tRNA + 10 EF-Tu.GTP.gly1-tRNA + 15 EF-Tu.GTP.hisR-tRNA + 35 EF-Tu.GTP.ile1-tRNA + 15 EF-Tu.GTP.leu1-tRNA + 70 EF-Tu.GTP.lys1-tRNA + 15 EF-Tu.GTP.met1-tRNA + 10 EF-Tu.GTP.phe1-tRNA + 5 EF-Tu.GTP.pro1-tRNA + 10 EF-Tu.GTP.ser2-tRNA + 5 EF-Tu.GTP.serT-tRNA + 5 EF-Tu.GTP.serV-tRNA + 10 EF-Tu.GTP.thr2-tRNA + 5 EF-Tu.GTP.tyr1-tRNA + 10 EF-Tu.GTP.val1-tRNA + 2150 mg2 + rib_ini_b0023_5 -> rib_70_elo1_b0023_5_cplx. tl_elo_b0023_5_rib1, no gene assigned.
- 425 H2O + rib_70_elo1_b0023_5_cplx -> 425 EF-G.GDP + 425 EF-Tu.GDP + 85 ala1_tRNA + 5 ala2_tRNA + 35 arg1_tRNA + 30 asn1_tRNA + 10 asp1_tRNA + 5 fmet_tRNA + 20 gln1_tRNA + 5 gln2_tRNA + 15 glu1_tRNA + 10 gly1_tRNA + 850 H+ + 15 hisR_tRNA + 35 ile1_tRNA + 15 leu1_tRNA + 70 lys1_tRNA + 15 met1_tRNA + 2150 mg2 + 10 phe1_tRNA + 850 Phosphate + 5 pro1_tRNA + rib_70_elo2_b0023_5_cplx + 10 ser2_tRNA + 5 serT_tRNA + 5 serV_tRNA + 10 thr2_tRNA + 5 tyr1_tRNA + 10 val1_tRNA. tl_elo_b0023_5_rib2, no gene assigned.
- 25299 EF-G.GTP + 1971 EF-Tu.GTP.ala1-tRNA + 513 EF-Tu.GTP.ala2-tRNA + 1242 EF-Tu.GTP.arg1-tRNA + 567 EF-Tu.GTP.asn1-tRNA + 1917 EF-Tu.GTP.asp1-tRNA + 378 EF-Tu.GTP.cysT-tRNA + 729 EF-Tu.GTP.gln1-tRNA + 108 EF-Tu.GTP.gln2-tRNA + 1566 EF-Tu.GTP.glu1-tRNA + 1890 EF-Tu.GTP.gly1-tRNA + 54 EF-Tu.GTP.glyT-tRNA + 81 EF-Tu.GTP.glyU-tRNA + 675 EF-Tu.GTP.hisR-tRNA + 1242 EF-Tu.GTP.ile1-tRNA + 1512 EF-Tu.GTP.leu1-tRNA + 162 EF-Tu.GTP.leu2-tRNA + 324 EF-Tu.GTP.leuU-tRNA + 54 EF-Tu.GTP.leuW-tRNA + 27 EF-Tu.GTP.leuZ-tRNA + 1647 EF-Tu.GTP.lys1-tRNA + 621 EF-Tu.GTP.met1-tRNA + 837 EF-Tu.GTP.phe1-tRNA + 756 EF-Tu.GTP.pro1-tRNA + 189 EF-Tu.GTP.pro2-tRNA + 27 EF-Tu.GTP.proL-tRNA + 162 EF-Tu.GTP.proM-tRNA + 324 EF-Tu.GTP.ser1-tRNA + 270 EF-Tu.GTP.ser2-tRNA + 216 EF-Tu.GTP.ser3-tRNA + 108 EF-Tu.GTP.serT-tRNA + 351 EF-Tu.GTP.serV-tRNA + 864 EF-Tu.GTP.thr1-tRNA + 189 EF-Tu.GTP.thr2-tRNA + 162 EF-Tu.GTP.thr3-tRNA + 54 EF-Tu.GTP.thrU-tRNA + 621 EF-Tu.GTP.trpT-tRNA + 891 EF-Tu.GTP.tyr1-tRNA + 1053 EF-Tu.GTP.val1-tRNA + 351 EF-Tu.GTP.val2-tRNA + 594 EF-Tu.GTP.val3-tRNA + 126495 mg2 + rib_ini_b0026_27 -> rib_70_elo1_b0026_27_cplx. tl_elo_b0026_27_rib1, no gene assigned.
- 25272 H2O + rib_70_elo1_b0026_27_cplx -> 25272 EF-G.GDP + 25272 EF-Tu.GDP + 1971 ala1_tRNA + 486 ala2_tRNA + 1242 arg1_tRNA + 567 asn1_tRNA + 1917 asp1_tRNA + 378 cysT_tRNA + 27 fmet_tRNA + 729 gln1_tRNA + 108 gln2_tRNA + 1566 glu1_tRNA + 1890 gly1_tRNA + 54 glyT_tRNA + 81 glyU_tRNA + 50544 H+ + 675 hisR_tRNA + 1242 ile1_tRNA + 1512 leu1_tRNA + 162 leu2_tRNA + 324 leuU_tRNA + 54 leuW_tRNA + 27 leuZ_tRNA + 1647 lys1_tRNA + 621 met1_tRNA + 126495 mg2 + 837 phe1_tRNA + 50544 Phosphate + 756 pro1_tRNA + 189 pro2_tRNA + 27 proL_tRNA + 162 proM_tRNA + rib_70_elo2_b0026_27_cplx + 324 ser1_tRNA + 270 ser2_tRNA + 216 ser3_tRNA + 108 serT_tRNA + 351 serV_tRNA + 864 thr1_tRNA + 189 thr2_tRNA + 162 thr3_tRNA + 54 thrU_tRNA + 621 trpT_tRNA + 891 tyr1_tRNA + 1053 val1_tRNA + 351 val2_tRNA + 594 val3_tRNA. tl_elo_b0026_27_rib2, no gene assigned.
- 51535 EF-G.GTP + 4015 EF-Tu.GTP.ala1-tRNA + 1045 EF-Tu.GTP.ala2-tRNA + 2530 EF-Tu.GTP.arg1-tRNA + 1155 EF-Tu.GTP.asn1-tRNA + 3905 EF-Tu.GTP.asp1-tRNA + 770 EF-Tu.GTP.cysT-tRNA + 1485 EF-Tu.GTP.gln1-tRNA + 220 EF-Tu.GTP.gln2-tRNA + 3190 EF-Tu.GTP.glu1-tRNA + 3850 EF-Tu.GTP.gly1-tRNA + 110 EF-Tu.GTP.glyT-tRNA + 165 EF-Tu.GTP.glyU-tRNA + 1375 EF-Tu.GTP.hisR-tRNA + 2530 EF-Tu.GTP.ile1-tRNA + 3080 EF-Tu.GTP.leu1-tRNA + 330 EF-Tu.GTP.leu2-tRNA + 660 EF-Tu.GTP.leuU-tRNA + 110 EF-Tu.GTP.leuW-tRNA + 55 EF-Tu.GTP.leuZ-tRNA + 3355 EF-Tu.GTP.lys1-tRNA + 1265 EF-Tu.GTP.met1-tRNA + 1705 EF-Tu.GTP.phe1-tRNA + 1540 EF-Tu.GTP.pro1-tRNA + 385 EF-Tu.GTP.pro2-tRNA + 55 EF-Tu.GTP.proL-tRNA + 330 EF-Tu.GTP.proM-tRNA + 660 EF-Tu.GTP.ser1-tRNA + 550 EF-Tu.GTP.ser2-tRNA + 440 EF-Tu.GTP.ser3-tRNA + 220 EF-Tu.GTP.serT-tRNA + 715 EF-Tu.GTP.serV-tRNA + 1760 EF-Tu.GTP.thr1-tRNA + 385 EF-Tu.GTP.thr2-tRNA + 330 EF-Tu.GTP.thr3-tRNA + 110 EF-Tu.GTP.thrU-tRNA + 1265 EF-Tu.GTP.trpT-tRNA + 1815 EF-Tu.GTP.tyr1-tRNA + 2145 EF-Tu.GTP.val1-tRNA + 715 EF-Tu.GTP.val2-tRNA + 1210 EF-Tu.GTP.val3-tRNA + 257675 mg2 + rib_ini_b0026_55 -> rib_70_elo1_b0026_55_cplx. tl_elo_b0026_55_rib1, no gene assigned.
- 51480 H2O + rib_70_elo1_b0026_55_cplx -> 51480 EF-G.GDP + 51480 EF-Tu.GDP + 4015 ala1_tRNA + 990 ala2_tRNA + 2530 arg1_tRNA + 1155 asn1_tRNA + 3905 asp1_tRNA + 770 cysT_tRNA + 55 fmet_tRNA + 1485 gln1_tRNA + 220 gln2_tRNA + 3190 glu1_tRNA + 3850 gly1_tRNA + 110 glyT_tRNA + 165 glyU_tRNA + 102960 H+ + 1375 hisR_tRNA + 2530 ile1_tRNA + 3080 leu1_tRNA + 330 leu2_tRNA + 660 leuU_tRNA + 110 leuW_tRNA + 55 leuZ_tRNA + 3355 lys1_tRNA + 1265 met1_tRNA + 257675 mg2 + 1705 phe1_tRNA + 102960 Phosphate + 1540 pro1_tRNA + 385 pro2_tRNA + 55 proL_tRNA + 330 proM_tRNA + rib_70_elo2_b0026_55_cplx + 660 ser1_tRNA + 550 ser2_tRNA + 440 ser3_tRNA + 220 serT_tRNA + 715 serV_tRNA + 1760 thr1_tRNA + 385 thr2_tRNA + 330 thr3_tRNA + 110 thrU_tRNA + 1265 trpT_tRNA + 1815 tyr1_tRNA + 2145 val1_tRNA + 715 val2_tRNA + 1210 val3_tRNA. tl_elo_b0026_55_rib2, no gene assigned.
- 163 EF-G.GTP + 12 EF-Tu.GTP.ala1-tRNA + 6 EF-Tu.GTP.ala2-tRNA + 5 EF-Tu.GTP.arg1-tRNA + EF-Tu.GTP.argU-tRNA + 7 EF-Tu.GTP.asn1-tRNA + 8 EF-Tu.GTP.asp1-tRNA + 2 EF-Tu.GTP.cysT-tRNA + 3 EF-Tu.GTP.gln1-tRNA + 2 EF-Tu.GTP.gln2-tRNA + EF-Tu.GTP.glu1-tRNA + 13 EF-Tu.GTP.gly1-tRNA + 2 EF-Tu.GTP.glyU-tRNA + 3 EF-Tu.GTP.hisR-tRNA + 14 EF-Tu.GTP.ile1-tRNA + 15 EF-Tu.GTP.leu1-tRNA + EF-Tu.GTP.leu2-tRNA + 4 EF-Tu.GTP.leuU-tRNA + 2 EF-Tu.GTP.leuW-tRNA + 5 EF-Tu.GTP.lys1-tRNA + 3 EF-Tu.GTP.met1-tRNA + 12 EF-Tu.GTP.phe1-tRNA + 2 EF-Tu.GTP.pro1-tRNA + EF-Tu.GTP.pro2-tRNA + EF-Tu.GTP.ser2-tRNA + 3 EF-Tu.GTP.ser3-tRNA + EF-Tu.GTP.serT-tRNA + 5 EF-Tu.GTP.serV-tRNA + EF-Tu.GTP.thr1-tRNA + EF-Tu.GTP.thr2-tRNA + 2 EF-Tu.GTP.thr3-tRNA + EF-Tu.GTP.thrU-tRNA + 6 EF-Tu.GTP.trpT-tRNA + 6 EF-Tu.GTP.tyr1-tRNA + 6 EF-Tu.GTP.val1-tRNA + 5 EF-Tu.GTP.val2-tRNA + EF-Tu.GTP.val3-tRNA + 815 mg2 + rib_ini_b0027_1 -> rib_70_elo1_b0027_1_cplx. tl_elo_b0027_1_rib1, no gene assigned.
- 162 H2O + rib_70_elo1_b0027_1_cplx -> 162 EF-G.GDP + 162 EF-Tu.GDP + 12 ala1_tRNA + 6 ala2_tRNA + 5 arg1_tRNA + argU_tRNA + 7 asn1_tRNA + 8 asp1_tRNA + 2 cysT_tRNA + fmet_tRNA + 3 gln1_tRNA + gln2_tRNA + glu1_tRNA + 13 gly1_tRNA + 2 glyU_tRNA + 324 H+ + 3 hisR_tRNA + 14 ile1_tRNA + 15 leu1_tRNA + leu2_tRNA + 4 leuU_tRNA + 2 leuW_tRNA + 5 lys1_tRNA + 3 met1_tRNA + 815 mg2 + 12 phe1_tRNA + 324 Phosphate + 2 pro1_tRNA + pro2_tRNA + rib_70_elo2_b0027_1_cplx + ser2_tRNA + 3 ser3_tRNA + serT_tRNA + 5 serV_tRNA + thr1_tRNA + thr2_tRNA + 2 thr3_tRNA + thrU_tRNA + 6 trpT_tRNA + 6 tyr1_tRNA + 6 val1_tRNA + 5 val2_tRNA + val3_tRNA. tl_elo_b0027_1_rib2, no gene assigned.
- 652 EF-G.GTP + 48 EF-Tu.GTP.ala1-tRNA + 24 EF-Tu.GTP.ala2-tRNA + 20 EF-Tu.GTP.arg1-tRNA + 4 EF-Tu.GTP.argU-tRNA + 28 EF-Tu.GTP.asn1-tRNA + 32 EF-Tu.GTP.asp1-tRNA + 8 EF-Tu.GTP.cysT-tRNA + 12 EF-Tu.GTP.gln1-tRNA + 8 EF-Tu.GTP.gln2-tRNA + 4 EF-Tu.GTP.glu1-tRNA + 52 EF-Tu.GTP.gly1-tRNA + 8 EF-Tu.GTP.glyU-tRNA + 12 EF-Tu.GTP.hisR-tRNA + 56 EF-Tu.GTP.ile1-tRNA + 60 EF-Tu.GTP.leu1-tRNA + 4 EF-Tu.GTP.leu2-tRNA + 16 EF-Tu.GTP.leuU-tRNA + 8 EF-Tu.GTP.leuW-tRNA + 20 EF-Tu.GTP.lys1-tRNA + 12 EF-Tu.GTP.met1-tRNA + 48 EF-Tu.GTP.phe1-tRNA + 8 EF-Tu.GTP.pro1-tRNA + 4 EF-Tu.GTP.pro2-tRNA + 4 EF-Tu.GTP.ser2-tRNA + 12 EF-Tu.GTP.ser3-tRNA + 4 EF-Tu.GTP.serT-tRNA + 20 EF-Tu.GTP.serV-tRNA + 4 EF-Tu.GTP.thr1-tRNA + 4 EF-Tu.GTP.thr2-tRNA + 8 EF-Tu.GTP.thr3-tRNA + 4 EF-Tu.GTP.thrU-tRNA + 24 EF-Tu.GTP.trpT-tRNA + 24 EF-Tu.GTP.tyr1-tRNA + 24 EF-Tu.GTP.val1-tRNA + 20 EF-Tu.GTP.val2-tRNA + 4 EF-Tu.GTP.val3-tRNA + 3260 mg2 + rib_ini_b0027_4 -> rib_70_elo1_b0027_4_cplx. tl_elo_b0027_4_rib1, no gene assigned.
- 648 H2O + rib_70_elo1_b0027_4_cplx -> 648 EF-G.GDP + 648 EF-Tu.GDP + 48 ala1_tRNA + 24 ala2_tRNA + 20 arg1_tRNA + 4 argU_tRNA + 28 asn1_tRNA + 32 asp1_tRNA + 8 cysT_tRNA + 4 fmet_tRNA + 12 gln1_tRNA + 4 gln2_tRNA + 4 glu1_tRNA + 52 gly1_tRNA + 8 glyU_tRNA + 1296 H+ + 12 hisR_tRNA + 56 ile1_tRNA + 60 leu1_tRNA + 4 leu2_tRNA + 16 leuU_tRNA + 8 leuW_tRNA + 20 lys1_tRNA + 12 met1_tRNA + 3260 mg2 + 48 phe1_tRNA + 1296 Phosphate + 8 pro1_tRNA + 4 pro2_tRNA + rib_70_elo2_b0027_4_cplx + 4 ser2_tRNA + 12 ser3_tRNA + 4 serT_tRNA + 20 serV_tRNA + 4 thr1_tRNA + 4 thr2_tRNA + 8 thr3_tRNA + 4 thrU_tRNA + 24 trpT_tRNA + 24 tyr1_tRNA + 24 val1_tRNA + 20 val2_tRNA + 4 val3_tRNA. tl_elo_b0027_4_rib2, no gene assigned.
- 1467 EF-G.GTP + 108 EF-Tu.GTP.ala1-tRNA + 54 EF-Tu.GTP.ala2-tRNA + 45 EF-Tu.GTP.arg1-tRNA + 9 EF-Tu.GTP.argU-tRNA + 63 EF-Tu.GTP.asn1-tRNA + 72 EF-Tu.GTP.asp1-tRNA + 18 EF-Tu.GTP.cysT-tRNA + 27 EF-Tu.GTP.gln1-tRNA + 18 EF-Tu.GTP.gln2-tRNA + 9 EF-Tu.GTP.glu1-tRNA + 117 EF-Tu.GTP.gly1-tRNA + 18 EF-Tu.GTP.glyU-tRNA + 27 EF-Tu.GTP.hisR-tRNA + 126 EF-Tu.GTP.ile1-tRNA + 135 EF-Tu.GTP.leu1-tRNA + 9 EF-Tu.GTP.leu2-tRNA + 36 EF-Tu.GTP.leuU-tRNA + 18 EF-Tu.GTP.leuW-tRNA + 45 EF-Tu.GTP.lys1-tRNA + 27 EF-Tu.GTP.met1-tRNA + 108 EF-Tu.GTP.phe1-tRNA + 18 EF-Tu.GTP.pro1-tRNA + 9 EF-Tu.GTP.pro2-tRNA + 9 EF-Tu.GTP.ser2-tRNA + 27 EF-Tu.GTP.ser3-tRNA + 9 EF-Tu.GTP.serT-tRNA + 45 EF-Tu.GTP.serV-tRNA + 9 EF-Tu.GTP.thr1-tRNA + 9 EF-Tu.GTP.thr2-tRNA + 18 EF-Tu.GTP.thr3-tRNA + 9 EF-Tu.GTP.thrU-tRNA + 54 EF-Tu.GTP.trpT-tRNA + 54 EF-Tu.GTP.tyr1-tRNA + 54 EF-Tu.GTP.val1-tRNA + 45 EF-Tu.GTP.val2-tRNA + 9 EF-Tu.GTP.val3-tRNA + 7335 mg2 + rib_ini_b0027_9 -> rib_70_elo1_b0027_9_cplx. tl_elo_b0027_9_rib1, no gene assigned.
- 1458 H2O + rib_70_elo1_b0027_9_cplx -> 1458 EF-G.GDP + 1458 EF-Tu.GDP + 108 ala1_tRNA + 54 ala2_tRNA + 45 arg1_tRNA + 9 argU_tRNA + 63 asn1_tRNA + 72 asp1_tRNA + 18 cysT_tRNA + 9 fmet_tRNA + 27 gln1_tRNA + 9 gln2_tRNA + 9 glu1_tRNA + 117 gly1_tRNA + 18 glyU_tRNA + 2916 H+ + 27 hisR_tRNA + 126 ile1_tRNA + 135 leu1_tRNA + 9 leu2_tRNA + 36 leuU_tRNA + 18 leuW_tRNA + 45 lys1_tRNA + 27 met1_tRNA + 7335 mg2 + 108 phe1_tRNA + 2916 Phosphate + 18 pro1_tRNA + 9 pro2_tRNA + rib_70_elo2_b0027_9_cplx + 9 ser2_tRNA + 27 ser3_tRNA + 9 serT_tRNA + 45 serV_tRNA + 9 thr1_tRNA + 9 thr2_tRNA + 18 thr3_tRNA + 9 thrU_tRNA + 54 trpT_tRNA + 54 tyr1_tRNA + 54 val1_tRNA + 45 val2_tRNA + 9 val3_tRNA. tl_elo_b0027_9_rib2, no gene assigned.
- 148 EF-G.GTP + 9 EF-Tu.GTP.ala1-tRNA + 3 EF-Tu.GTP.ala2-tRNA + 5 EF-Tu.GTP.arg1-tRNA + 5 EF-Tu.GTP.asn1-tRNA + 12 EF-Tu.GTP.asp1-tRNA + 3 EF-Tu.GTP.gln1-tRNA + EF-Tu.GTP.gln2-tRNA + 13 EF-Tu.GTP.glu1-tRNA + 10 EF-Tu.GTP.gly1-tRNA + 3 EF-Tu.GTP.glyU-tRNA + 4 EF-Tu.GTP.hisR-tRNA + 8 EF-Tu.GTP.ile1-tRNA + 10 EF-Tu.GTP.leu1-tRNA + 2 EF-Tu.GTP.leu2-tRNA + 3 EF-Tu.GTP.leuU-tRNA + EF-Tu.GTP.leuW-tRNA + 4 EF-Tu.GTP.lys1-tRNA + 4 EF-Tu.GTP.met1-tRNA + 9 EF-Tu.GTP.phe1-tRNA + 5 EF-Tu.GTP.pro1-tRNA + EF-Tu.GTP.pro2-tRNA + 2 EF-Tu.GTP.proM-tRNA + 2 EF-Tu.GTP.ser1-tRNA + 5 EF-Tu.GTP.ser2-tRNA + EF-Tu.GTP.ser3-tRNA + EF-Tu.GTP.serT-tRNA + 3 EF-Tu.GTP.serV-tRNA + 8 EF-Tu.GTP.thr1-tRNA + EF-Tu.GTP.thr3-tRNA + EF-Tu.GTP.tyr1-tRNA + 6 EF-Tu.GTP.val1-tRNA + EF-Tu.GTP.val2-tRNA + 2 EF-Tu.GTP.val3-tRNA + 740 mg2 + rib_ini_b0028_1 -> rib_70_elo1_b0028_1_cplx. tl_elo_b0028_1_rib1, no gene assigned.
- 147 H2O + rib_70_elo1_b0028_1_cplx -> 147 EF-G.GDP + 147 EF-Tu.GDP + 8 ala1_tRNA + 3 ala2_tRNA + 5 arg1_tRNA + 5 asn1_tRNA + 12 asp1_tRNA + fmet_tRNA + 3 gln1_tRNA + gln2_tRNA + 13 glu1_tRNA + 10 gly1_tRNA + 3 glyU_tRNA + 294 H+ + 4 hisR_tRNA + 8 ile1_tRNA + 10 leu1_tRNA + 2 leu2_tRNA + 3 leuU_tRNA + leuW_tRNA + 4 lys1_tRNA + 4 met1_tRNA + 740 mg2 + 9 phe1_tRNA + 294 Phosphate + 5 pro1_tRNA + pro2_tRNA + 2 proM_tRNA + rib_70_elo2_b0028_1_cplx + 2 ser1_tRNA + 5 ser2_tRNA + ser3_tRNA + serT_tRNA + 3 serV_tRNA + 8 thr1_tRNA + thr3_tRNA + tyr1_tRNA + 6 val1_tRNA + val2_tRNA + 2 val3_tRNA. tl_elo_b0028_1_rib2, no gene assigned.
- 592 EF-G.GTP + 36 EF-Tu.GTP.ala1-tRNA + 12 EF-Tu.GTP.ala2-tRNA + 20 EF-Tu.GTP.arg1-tRNA + 20 EF-Tu.GTP.asn1-tRNA + 48 EF-Tu.GTP.asp1-tRNA + 12 EF-Tu.GTP.gln1-tRNA + 4 EF-Tu.GTP.gln2-tRNA + 52 EF-Tu.GTP.glu1-tRNA + 40 EF-Tu.GTP.gly1-tRNA + 12 EF-Tu.GTP.glyU-tRNA + 16 EF-Tu.GTP.hisR-tRNA + 32 EF-Tu.GTP.ile1-tRNA + 40 EF-Tu.GTP.leu1-tRNA + 8 EF-Tu.GTP.leu2-tRNA + 12 EF-Tu.GTP.leuU-tRNA + 4 EF-Tu.GTP.leuW-tRNA + 16 EF-Tu.GTP.lys1-tRNA + 16 EF-Tu.GTP.met1-tRNA + 36 EF-Tu.GTP.phe1-tRNA + 20 EF-Tu.GTP.pro1-tRNA + 4 EF-Tu.GTP.pro2-tRNA + 8 EF-Tu.GTP.proM-tRNA + 8 EF-Tu.GTP.ser1-tRNA + 20 EF-Tu.GTP.ser2-tRNA + 4 EF-Tu.GTP.ser3-tRNA + 4 EF-Tu.GTP.serT-tRNA + 12 EF-Tu.GTP.serV-tRNA + 32 EF-Tu.GTP.thr1-tRNA + 4 EF-Tu.GTP.thr3-tRNA + 4 EF-Tu.GTP.tyr1-tRNA + 24 EF-Tu.GTP.val1-tRNA + 4 EF-Tu.GTP.val2-tRNA + 8 EF-Tu.GTP.val3-tRNA + 2960 mg2 + rib_ini_b0028_4 -> rib_70_elo1_b0028_4_cplx. tl_elo_b0028_4_rib1, no gene assigned.
- 588 H2O + rib_70_elo1_b0028_4_cplx -> 588 EF-G.GDP + 588 EF-Tu.GDP + 32 ala1_tRNA + 12 ala2_tRNA + 20 arg1_tRNA + 20 asn1_tRNA + 48 asp1_tRNA + 4 fmet_tRNA + 12 gln1_tRNA + 4 gln2_tRNA + 52 glu1_tRNA + 40 gly1_tRNA + 12 glyU_tRNA + 1176 H+ + 16 hisR_tRNA + 32 ile1_tRNA + 40 leu1_tRNA + 8 leu2_tRNA + 12 leuU_tRNA + 4 leuW_tRNA + 16 lys1_tRNA + 16 met1_tRNA + 2960 mg2 + 36 phe1_tRNA + 1176 Phosphate + 20 pro1_tRNA + 4 pro2_tRNA + 8 proM_tRNA + rib_70_elo2_b0028_4_cplx + 8 ser1_tRNA + 20 ser2_tRNA + 4 ser3_tRNA + 4 serT_tRNA + 12 serV_tRNA + 32 thr1_tRNA + 4 thr3_tRNA + 4 tyr1_tRNA + 24 val1_tRNA + 4 val2_tRNA + 8 val3_tRNA. tl_elo_b0028_4_rib2, no gene assigned.
- 1184 EF-G.GTP + 72 EF-Tu.GTP.ala1-tRNA + 24 EF-Tu.GTP.ala2-tRNA + 40 EF-Tu.GTP.arg1-tRNA + 40 EF-Tu.GTP.asn1-tRNA + 96 EF-Tu.GTP.asp1-tRNA + 24 EF-Tu.GTP.gln1-tRNA + 8 EF-Tu.GTP.gln2-tRNA + 104 EF-Tu.GTP.glu1-tRNA + 80 EF-Tu.GTP.gly1-tRNA + 24 EF-Tu.GTP.glyU-tRNA + 32 EF-Tu.GTP.hisR-tRNA + 64 EF-Tu.GTP.ile1-tRNA + 80 EF-Tu.GTP.leu1-tRNA + 16 EF-Tu.GTP.leu2-tRNA + 24 EF-Tu.GTP.leuU-tRNA + 8 EF-Tu.GTP.leuW-tRNA + 32 EF-Tu.GTP.lys1-tRNA + 32 EF-Tu.GTP.met1-tRNA + 72 EF-Tu.GTP.phe1-tRNA + 40 EF-Tu.GTP.pro1-tRNA + 8 EF-Tu.GTP.pro2-tRNA + 16 EF-Tu.GTP.proM-tRNA + 16 EF-Tu.GTP.ser1-tRNA + 40 EF-Tu.GTP.ser2-tRNA + 8 EF-Tu.GTP.ser3-tRNA + 8 EF-Tu.GTP.serT-tRNA + 24 EF-Tu.GTP.serV-tRNA + 64 EF-Tu.GTP.thr1-tRNA + 8 EF-Tu.GTP.thr3-tRNA + 8 EF-Tu.GTP.tyr1-tRNA + 48 EF-Tu.GTP.val1-tRNA + 8 EF-Tu.GTP.val2-tRNA + 16 EF-Tu.GTP.val3-tRNA + 5920 mg2 + rib_ini_b0028_8 -> rib_70_elo1_b0028_8_cplx. tl_elo_b0028_8_rib1, no gene assigned.
- 1176 H2O + rib_70_elo1_b0028_8_cplx -> 1176 EF-G.GDP + 1176 EF-Tu.GDP + 64 ala1_tRNA + 24 ala2_tRNA + 40 arg1_tRNA + 40 asn1_tRNA + 96 asp1_tRNA + 8 fmet_tRNA + 24 gln1_tRNA + 8 gln2_tRNA + 104 glu1_tRNA + 80 gly1_tRNA + 24 glyU_tRNA + 2352 H+ + 32 hisR_tRNA + 64 ile1_tRNA + 80 leu1_tRNA + 16 leu2_tRNA + 24 leuU_tRNA + 8 leuW_tRNA + 32 lys1_tRNA + 32 met1_tRNA + 5920 mg2 + 72 phe1_tRNA + 2352 Phosphate + 40 pro1_tRNA + 8 pro2_tRNA + 16 proM_tRNA + rib_70_elo2_b0028_8_cplx + 16 ser1_tRNA + 40 ser2_tRNA + 8 ser3_tRNA + 8 serT_tRNA + 24 serV_tRNA + 64 thr1_tRNA + 8 thr3_tRNA + 8 tyr1_tRNA + 48 val1_tRNA + 8 val2_tRNA + 16 val3_tRNA. tl_elo_b0028_8_rib2, no gene assigned.
- 5670 EF-G.GTP + 342 EF-Tu.GTP.ala1-tRNA + 198 EF-Tu.GTP.ala2-tRNA + 414 EF-Tu.GTP.arg1-tRNA + 216 EF-Tu.GTP.asn1-tRNA + 342 EF-Tu.GTP.asp1-tRNA + 72 EF-Tu.GTP.cysT-tRNA + 216 EF-Tu.GTP.gln1-tRNA + 522 EF-Tu.GTP.glu1-tRNA + 288 EF-Tu.GTP.gly1-tRNA + 18 EF-Tu.GTP.glyT-tRNA + 90 EF-Tu.GTP.glyU-tRNA + 108 EF-Tu.GTP.hisR-tRNA + 360 EF-Tu.GTP.ile1-tRNA + 18 EF-Tu.GTP.ile2-tRNA + 270 EF-Tu.GTP.leu1-tRNA + 108 EF-Tu.GTP.leu2-tRNA + 36 EF-Tu.GTP.leuU-tRNA + 252 EF-Tu.GTP.lys1-tRNA + 90 EF-Tu.GTP.met1-tRNA + 144 EF-Tu.GTP.phe1-tRNA + 216 EF-Tu.GTP.pro1-tRNA + 90 EF-Tu.GTP.ser1-tRNA + 54 EF-Tu.GTP.ser2-tRNA + 72 EF-Tu.GTP.ser3-tRNA + 108 EF-Tu.GTP.serV-tRNA + 72 EF-Tu.GTP.thr1-tRNA + 36 EF-Tu.GTP.thr2-tRNA + 90 EF-Tu.GTP.thr3-tRNA + 18 EF-Tu.GTP.thrU-tRNA + 36 EF-Tu.GTP.trpT-tRNA + 108 EF-Tu.GTP.tyr1-tRNA + 396 EF-Tu.GTP.val1-tRNA + 180 EF-Tu.GTP.val2-tRNA + 90 EF-Tu.GTP.val3-tRNA + 28350 mg2 + rib_ini_b0029_18 -> rib_70_elo1_b0029_18_cplx. tl_elo_b0029_18_rib1, no gene assigned.
- 5652 H2O + rib_70_elo1_b0029_18_cplx -> 5652 EF-G.GDP + 5652 EF-Tu.GDP + 342 ala1_tRNA + 198 ala2_tRNA + 414 arg1_tRNA + 216 asn1_tRNA + 324 asp1_tRNA + 72 cysT_tRNA + 18 fmet_tRNA + 216 gln1_tRNA + 522 glu1_tRNA + 288 gly1_tRNA + 18 glyT_tRNA + 90 glyU_tRNA + 11304 H+ + 108 hisR_tRNA + 360 ile1_tRNA + 18 ile2_tRNA + 270 leu1_tRNA + 108 leu2_tRNA + 36 leuU_tRNA + 252 lys1_tRNA + 90 met1_tRNA + 28350 mg2 + 144 phe1_tRNA + 11304 Phosphate + 216 pro1_tRNA + rib_70_elo2_b0029_18_cplx + 90 ser1_tRNA + 54 ser2_tRNA + 72 ser3_tRNA + 108 serV_tRNA + 72 thr1_tRNA + 36 thr2_tRNA + 90 thr3_tRNA + 18 thrU_tRNA + 36 trpT_tRNA + 108 tyr1_tRNA + 396 val1_tRNA + 180 val2_tRNA + 90 val3_tRNA. tl_elo_b0029_18_rib2, no gene assigned.
- 315 EF-G.GTP + 19 EF-Tu.GTP.ala1-tRNA + 11 EF-Tu.GTP.ala2-tRNA + 23 EF-Tu.GTP.arg1-tRNA + 12 EF-Tu.GTP.asn1-tRNA + 19 EF-Tu.GTP.asp1-tRNA + 4 EF-Tu.GTP.cysT-tRNA + 12 EF-Tu.GTP.gln1-tRNA + 29 EF-Tu.GTP.glu1-tRNA + 16 EF-Tu.GTP.gly1-tRNA + EF-Tu.GTP.glyT-tRNA + 5 EF-Tu.GTP.glyU-tRNA + 6 EF-Tu.GTP.hisR-tRNA + 20 EF-Tu.GTP.ile1-tRNA + EF-Tu.GTP.ile2-tRNA + 15 EF-Tu.GTP.leu1-tRNA + 6 EF-Tu.GTP.leu2-tRNA + 2 EF-Tu.GTP.leuU-tRNA + 14 EF-Tu.GTP.lys1-tRNA + 5 EF-Tu.GTP.met1-tRNA + 8 EF-Tu.GTP.phe1-tRNA + 12 EF-Tu.GTP.pro1-tRNA + 5 EF-Tu.GTP.ser1-tRNA + 3 EF-Tu.GTP.ser2-tRNA + 4 EF-Tu.GTP.ser3-tRNA + 6 EF-Tu.GTP.serV-tRNA + 4 EF-Tu.GTP.thr1-tRNA + 2 EF-Tu.GTP.thr2-tRNA + 5 EF-Tu.GTP.thr3-tRNA + EF-Tu.GTP.thrU-tRNA + 2 EF-Tu.GTP.trpT-tRNA + 6 EF-Tu.GTP.tyr1-tRNA + 22 EF-Tu.GTP.val1-tRNA + 10 EF-Tu.GTP.val2-tRNA + 5 EF-Tu.GTP.val3-tRNA + 1575 mg2 + rib_ini_b0029_1 -> rib_70_elo1_b0029_1_cplx. tl_elo_b0029_1_rib1, no gene assigned.
- 314 H2O + rib_70_elo1_b0029_1_cplx -> 314 EF-G.GDP + 314 EF-Tu.GDP + 19 ala1_tRNA + 11 ala2_tRNA + 23 arg1_tRNA + 12 asn1_tRNA + 18 asp1_tRNA + 4 cysT_tRNA + fmet_tRNA + 12 gln1_tRNA + 29 glu1_tRNA + 16 gly1_tRNA + glyT_tRNA + 5 glyU_tRNA + 628 H+ + 6 hisR_tRNA + 20 ile1_tRNA + ile2_tRNA + 15 leu1_tRNA + 6 leu2_tRNA + 2 leuU_tRNA + 14 lys1_tRNA + 5 met1_tRNA + 1575 mg2 + 8 phe1_tRNA + 628 Phosphate + 12 pro1_tRNA + rib_70_elo2_b0029_1_cplx + 5 ser1_tRNA + 3 ser2_tRNA + 4 ser3_tRNA + 6 serV_tRNA + 4 thr1_tRNA + 2 thr2_tRNA + 5 thr3_tRNA + thrU_tRNA + 2 trpT_tRNA + 6 tyr1_tRNA + 22 val1_tRNA + 10 val2_tRNA + 5 val3_tRNA. tl_elo_b0029_1_rib2, no gene assigned.
- 2835 EF-G.GTP + 171 EF-Tu.GTP.ala1-tRNA + 99 EF-Tu.GTP.ala2-tRNA + 207 EF-Tu.GTP.arg1-tRNA + 108 EF-Tu.GTP.asn1-tRNA + 171 EF-Tu.GTP.asp1-tRNA + 36 EF-Tu.GTP.cysT-tRNA + 108 EF-Tu.GTP.gln1-tRNA + 261 EF-Tu.GTP.glu1-tRNA + 144 EF-Tu.GTP.gly1-tRNA + 9 EF-Tu.GTP.glyT-tRNA + 45 EF-Tu.GTP.glyU-tRNA + 54 EF-Tu.GTP.hisR-tRNA + 180 EF-Tu.GTP.ile1-tRNA + 9 EF-Tu.GTP.ile2-tRNA + 135 EF-Tu.GTP.leu1-tRNA + 54 EF-Tu.GTP.leu2-tRNA + 18 EF-Tu.GTP.leuU-tRNA + 126 EF-Tu.GTP.lys1-tRNA + 45 EF-Tu.GTP.met1-tRNA + 72 EF-Tu.GTP.phe1-tRNA + 108 EF-Tu.GTP.pro1-tRNA + 45 EF-Tu.GTP.ser1-tRNA + 27 EF-Tu.GTP.ser2-tRNA + 36 EF-Tu.GTP.ser3-tRNA + 54 EF-Tu.GTP.serV-tRNA + 36 EF-Tu.GTP.thr1-tRNA + 18 EF-Tu.GTP.thr2-tRNA + 45 EF-Tu.GTP.thr3-tRNA + 9 EF-Tu.GTP.thrU-tRNA + 18 EF-Tu.GTP.trpT-tRNA + 54 EF-Tu.GTP.tyr1-tRNA + 198 EF-Tu.GTP.val1-tRNA + 90 EF-Tu.GTP.val2-tRNA + 45 EF-Tu.GTP.val3-tRNA + 14175 mg2 + rib_ini_b0029_9 -> rib_70_elo1_b0029_9_cplx. tl_elo_b0029_9_rib1, no gene assigned.
- 2826 H2O + rib_70_elo1_b0029_9_cplx -> 2826 EF-G.GDP + 2826 EF-Tu.GDP + 171 ala1_tRNA + 99 ala2_tRNA + 207 arg1_tRNA + 108 asn1_tRNA + 162 asp1_tRNA + 36 cysT_tRNA + 9 fmet_tRNA + 108 gln1_tRNA + 261 glu1_tRNA + 144 gly1_tRNA + 9 glyT_tRNA + 45 glyU_tRNA + 5652 H+ + 54 hisR_tRNA + 180 ile1_tRNA + 9 ile2_tRNA + 135 leu1_tRNA + 54 leu2_tRNA + 18 leuU_tRNA + 126 lys1_tRNA + 45 met1_tRNA + 14175 mg2 + 72 phe1_tRNA + 5652 Phosphate + 108 pro1_tRNA + rib_70_elo2_b0029_9_cplx + 45 ser1_tRNA + 27 ser2_tRNA + 36 ser3_tRNA + 54 serV_tRNA + 36 thr1_tRNA + 18 thr2_tRNA + 45 thr3_tRNA + 9 thrU_tRNA + 18 trpT_tRNA + 54 tyr1_tRNA + 198 val1_tRNA + 90 val2_tRNA + 45 val3_tRNA. tl_elo_b0029_9_rib2, no gene assigned.
- 5151 EF-G.GTP + 374 EF-Tu.GTP.ala1-tRNA + 289 EF-Tu.GTP.ala2-tRNA + 238 EF-Tu.GTP.arg1-tRNA + 17 EF-Tu.GTP.argX-tRNA + 187 EF-Tu.GTP.asn1-tRNA + 289 EF-Tu.GTP.asp1-tRNA + 136 EF-Tu.GTP.cysT-tRNA + 102 EF-Tu.GTP.gln1-tRNA + 85 EF-Tu.GTP.gln2-tRNA + 221 EF-Tu.GTP.glu1-tRNA + 289 EF-Tu.GTP.gly1-tRNA + 34 EF-Tu.GTP.glyT-tRNA + 51 EF-Tu.GTP.glyU-tRNA + 102 EF-Tu.GTP.hisR-tRNA + 255 EF-Tu.GTP.ile1-tRNA + 34 EF-Tu.GTP.ile2-tRNA + 323 EF-Tu.GTP.leu1-tRNA + 51 EF-Tu.GTP.leu2-tRNA + 153 EF-Tu.GTP.leuU-tRNA + 85 EF-Tu.GTP.leuZ-tRNA + 119 EF-Tu.GTP.lys1-tRNA + 136 EF-Tu.GTP.met1-tRNA + 204 EF-Tu.GTP.phe1-tRNA + 153 EF-Tu.GTP.pro1-tRNA + 51 EF-Tu.GTP.pro2-tRNA + 51 EF-Tu.GTP.proL-tRNA + 85 EF-Tu.GTP.proM-tRNA + 51 EF-Tu.GTP.ser2-tRNA + 51 EF-Tu.GTP.ser3-tRNA + 34 EF-Tu.GTP.serT-tRNA + 85 EF-Tu.GTP.serV-tRNA + 136 EF-Tu.GTP.thr1-tRNA + 85 EF-Tu.GTP.thr2-tRNA + 51 EF-Tu.GTP.thr3-tRNA + 17 EF-Tu.GTP.thrU-tRNA + 51 EF-Tu.GTP.trpT-tRNA + 68 EF-Tu.GTP.tyr1-tRNA + 238 EF-Tu.GTP.val1-tRNA + 102 EF-Tu.GTP.val2-tRNA + 68 EF-Tu.GTP.val3-tRNA + 25755 mg2 + rib_ini_b0030_17 -> rib_70_elo1_b0030_17_cplx. tl_elo_b0030_17_rib1, no gene assigned.
- 5134 H2O + rib_70_elo1_b0030_17_cplx -> 5134 EF-G.GDP + 5134 EF-Tu.GDP + 374 ala1_tRNA + 289 ala2_tRNA + 238 arg1_tRNA + 17 argX_tRNA + 187 asn1_tRNA + 289 asp1_tRNA + 136 cysT_tRNA + 17 fmet_tRNA + 102 gln1_tRNA + 85 gln2_tRNA + 221 glu1_tRNA + 289 gly1_tRNA + 34 glyT_tRNA + 51 glyU_tRNA + 10268 H+ + 102 hisR_tRNA + 255 ile1_tRNA + 34 ile2_tRNA + 323 leu1_tRNA + 51 leu2_tRNA + 153 leuU_tRNA + 85 leuZ_tRNA + 119 lys1_tRNA + 136 met1_tRNA + 25755 mg2 + 204 phe1_tRNA + 10268 Phosphate + 153 pro1_tRNA + 51 pro2_tRNA + 51 proL_tRNA + 85 proM_tRNA + rib_70_elo2_b0030_17_cplx + 51 ser2_tRNA + 34 ser3_tRNA + 34 serT_tRNA + 85 serV_tRNA + 136 thr1_tRNA + 85 thr2_tRNA + 51 thr3_tRNA + 17 thrU_tRNA + 51 trpT_tRNA + 68 tyr1_tRNA + 238 val1_tRNA + 102 val2_tRNA + 68 val3_tRNA. tl_elo_b0030_17_rib2, no gene assigned.
- 303 EF-G.GTP + 22 EF-Tu.GTP.ala1-tRNA + 17 EF-Tu.GTP.ala2-tRNA + 14 EF-Tu.GTP.arg1-tRNA + EF-Tu.GTP.argX-tRNA + 11 EF-Tu.GTP.asn1-tRNA + 17 EF-Tu.GTP.asp1-tRNA + 8 EF-Tu.GTP.cysT-tRNA + 6 EF-Tu.GTP.gln1-tRNA + 5 EF-Tu.GTP.gln2-tRNA + 13 EF-Tu.GTP.glu1-tRNA + 17 EF-Tu.GTP.gly1-tRNA + 2 EF-Tu.GTP.glyT-tRNA + 3 EF-Tu.GTP.glyU-tRNA + 6 EF-Tu.GTP.hisR-tRNA + 15 EF-Tu.GTP.ile1-tRNA + 2 EF-Tu.GTP.ile2-tRNA + 19 EF-Tu.GTP.leu1-tRNA + 3 EF-Tu.GTP.leu2-tRNA + 9 EF-Tu.GTP.leuU-tRNA + 5 EF-Tu.GTP.leuZ-tRNA + 7 EF-Tu.GTP.lys1-tRNA + 8 EF-Tu.GTP.met1-tRNA + 12 EF-Tu.GTP.phe1-tRNA + 9 EF-Tu.GTP.pro1-tRNA + 3 EF-Tu.GTP.pro2-tRNA + 3 EF-Tu.GTP.proL-tRNA + 5 EF-Tu.GTP.proM-tRNA + 3 EF-Tu.GTP.ser2-tRNA + 3 EF-Tu.GTP.ser3-tRNA + 2 EF-Tu.GTP.serT-tRNA + 5 EF-Tu.GTP.serV-tRNA + 8 EF-Tu.GTP.thr1-tRNA + 5 EF-Tu.GTP.thr2-tRNA + 3 EF-Tu.GTP.thr3-tRNA + EF-Tu.GTP.thrU-tRNA + 3 EF-Tu.GTP.trpT-tRNA + 4 EF-Tu.GTP.tyr1-tRNA + 14 EF-Tu.GTP.val1-tRNA + 6 EF-Tu.GTP.val2-tRNA + 4 EF-Tu.GTP.val3-tRNA + 1515 mg2 + rib_ini_b0030_1 -> rib_70_elo1_b0030_1_cplx. tl_elo_b0030_1_rib1, no gene assigned.
- 302 H2O + rib_70_elo1_b0030_1_cplx -> 302 EF-G.GDP + 302 EF-Tu.GDP + 22 ala1_tRNA + 17 ala2_tRNA + 14 arg1_tRNA + argX_tRNA + 11 asn1_tRNA + 17 asp1_tRNA + 8 cysT_tRNA + fmet_tRNA + 6 gln1_tRNA + 5 gln2_tRNA + 13 glu1_tRNA + 17 gly1_tRNA + 2 glyT_tRNA + 3 glyU_tRNA + 604 H+ + 6 hisR_tRNA + 15 ile1_tRNA + 2 ile2_tRNA + 19 leu1_tRNA + 3 leu2_tRNA + 9 leuU_tRNA + 5 leuZ_tRNA + 7 lys1_tRNA + 8 met1_tRNA + 1515 mg2 + 12 phe1_tRNA + 604 Phosphate + 9 pro1_tRNA + 3 pro2_tRNA + 3 proL_tRNA + 5 proM_tRNA + rib_70_elo2_b0030_1_cplx + 3 ser2_tRNA + 2 ser3_tRNA + 2 serT_tRNA + 5 serV_tRNA + 8 thr1_tRNA + 5 thr2_tRNA + 3 thr3_tRNA + thrU_tRNA + 3 trpT_tRNA + 4 tyr1_tRNA + 14 val1_tRNA + 6 val2_tRNA + 4 val3_tRNA. tl_elo_b0030_1_rib2, no gene assigned.
- 2424 EF-G.GTP + 176 EF-Tu.GTP.ala1-tRNA + 136 EF-Tu.GTP.ala2-tRNA + 112 EF-Tu.GTP.arg1-tRNA + 8 EF-Tu.GTP.argX-tRNA + 88 EF-Tu.GTP.asn1-tRNA + 136 EF-Tu.GTP.asp1-tRNA + 64 EF-Tu.GTP.cysT-tRNA + 48 EF-Tu.GTP.gln1-tRNA + 40 EF-Tu.GTP.gln2-tRNA + 104 EF-Tu.GTP.glu1-tRNA + 136 EF-Tu.GTP.gly1-tRNA + 16 EF-Tu.GTP.glyT-tRNA + 24 EF-Tu.GTP.glyU-tRNA + 48 EF-Tu.GTP.hisR-tRNA + 120 EF-Tu.GTP.ile1-tRNA + 16 EF-Tu.GTP.ile2-tRNA + 152 EF-Tu.GTP.leu1-tRNA + 24 EF-Tu.GTP.leu2-tRNA + 72 EF-Tu.GTP.leuU-tRNA + 40 EF-Tu.GTP.leuZ-tRNA + 56 EF-Tu.GTP.lys1-tRNA + 64 EF-Tu.GTP.met1-tRNA + 96 EF-Tu.GTP.phe1-tRNA + 72 EF-Tu.GTP.pro1-tRNA + 24 EF-Tu.GTP.pro2-tRNA + 24 EF-Tu.GTP.proL-tRNA + 40 EF-Tu.GTP.proM-tRNA + 24 EF-Tu.GTP.ser2-tRNA + 24 EF-Tu.GTP.ser3-tRNA + 16 EF-Tu.GTP.serT-tRNA + 40 EF-Tu.GTP.serV-tRNA + 64 EF-Tu.GTP.thr1-tRNA + 40 EF-Tu.GTP.thr2-tRNA + 24 EF-Tu.GTP.thr3-tRNA + 8 EF-Tu.GTP.thrU-tRNA + 24 EF-Tu.GTP.trpT-tRNA + 32 EF-Tu.GTP.tyr1-tRNA + 112 EF-Tu.GTP.val1-tRNA + 48 EF-Tu.GTP.val2-tRNA + 32 EF-Tu.GTP.val3-tRNA + 12120 mg2 + rib_ini_b0030_8 -> rib_70_elo1_b0030_8_cplx. tl_elo_b0030_8_rib1, no gene assigned.
- 2416 H2O + rib_70_elo1_b0030_8_cplx -> 2416 EF-G.GDP + 2416 EF-Tu.GDP + 176 ala1_tRNA + 136 ala2_tRNA + 112 arg1_tRNA + 8 argX_tRNA + 88 asn1_tRNA + 136 asp1_tRNA + 64 cysT_tRNA + 8 fmet_tRNA + 48 gln1_tRNA + 40 gln2_tRNA + 104 glu1_tRNA + 136 gly1_tRNA + 16 glyT_tRNA + 24 glyU_tRNA + 4832 H+ + 48 hisR_tRNA + 120 ile1_tRNA + 16 ile2_tRNA + 152 leu1_tRNA + 24 leu2_tRNA + 72 leuU_tRNA + 40 leuZ_tRNA + 56 lys1_tRNA + 64 met1_tRNA + 12120 mg2 + 96 phe1_tRNA + 4832 Phosphate + 72 pro1_tRNA + 24 pro2_tRNA + 24 proL_tRNA + 40 proM_tRNA + rib_70_elo2_b0030_8_cplx + 24 ser2_tRNA + 16 ser3_tRNA + 16 serT_tRNA + 40 serV_tRNA + 64 thr1_tRNA + 40 thr2_tRNA + 24 thr3_tRNA + 8 thrU_tRNA + 24 trpT_tRNA + 32 tyr1_tRNA + 112 val1_tRNA + 48 val2_tRNA + 32 val3_tRNA. tl_elo_b0030_8_rib2, no gene assigned.
- 4352 EF-G.GTP + 416 EF-Tu.GTP.ala1-tRNA + 224 EF-Tu.GTP.ala2-tRNA + 208 EF-Tu.GTP.arg1-tRNA + 32 EF-Tu.GTP.argU-tRNA + 112 EF-Tu.GTP.asn1-tRNA + 336 EF-Tu.GTP.asp1-tRNA + 32 EF-Tu.GTP.cysT-tRNA + 64 EF-Tu.GTP.gln1-tRNA + 32 EF-Tu.GTP.gln2-tRNA + 256 EF-Tu.GTP.glu1-tRNA + 368 EF-Tu.GTP.gly1-tRNA + 64 EF-Tu.GTP.glyT-tRNA + 80 EF-Tu.GTP.glyU-tRNA + 160 EF-Tu.GTP.hisR-tRNA + 256 EF-Tu.GTP.ile1-tRNA + 160 EF-Tu.GTP.leu1-tRNA + 80 EF-Tu.GTP.leu2-tRNA + 112 EF-Tu.GTP.leuU-tRNA + 32 EF-Tu.GTP.leuZ-tRNA + 192 EF-Tu.GTP.lys1-tRNA + 128 EF-Tu.GTP.met1-tRNA + 176 EF-Tu.GTP.phe1-tRNA + 32 EF-Tu.GTP.pro1-tRNA + 16 EF-Tu.GTP.pro2-tRNA + 16 EF-Tu.GTP.ser1-tRNA + 32 EF-Tu.GTP.ser2-tRNA + 16 EF-Tu.GTP.ser3-tRNA + 16 EF-Tu.GTP.serT-tRNA + 128 EF-Tu.GTP.serV-tRNA + 144 EF-Tu.GTP.thr1-tRNA + 16 EF-Tu.GTP.thr2-tRNA + 32 EF-Tu.GTP.thr3-tRNA + 32 EF-Tu.GTP.thrU-tRNA + 16 EF-Tu.GTP.trpT-tRNA + 32 EF-Tu.GTP.tyr1-tRNA + 160 EF-Tu.GTP.val1-tRNA + 48 EF-Tu.GTP.val2-tRNA + 96 EF-Tu.GTP.val3-tRNA + 21760 mg2 + rib_ini_b0031_16 -> rib_70_elo1_b0031_16_cplx. tl_elo_b0031_16_rib1, no gene assigned.
- 4336 H2O + rib_70_elo1_b0031_16_cplx -> 4336 EF-G.GDP + 4336 EF-Tu.GDP + 416 ala1_tRNA + 224 ala2_tRNA + 208 arg1_tRNA + 32 argU_tRNA + 112 asn1_tRNA + 336 asp1_tRNA + 32 cysT_tRNA + 16 fmet_tRNA + 64 gln1_tRNA + 32 gln2_tRNA + 256 glu1_tRNA + 368 gly1_tRNA + 64 glyT_tRNA + 80 glyU_tRNA + 8672 H+ + 160 hisR_tRNA + 256 ile1_tRNA + 160 leu1_tRNA + 64 leu2_tRNA + 112 leuU_tRNA + 32 leuZ_tRNA + 192 lys1_tRNA + 128 met1_tRNA + 21760 mg2 + 176 phe1_tRNA + 8672 Phosphate + 32 pro1_tRNA + 16 pro2_tRNA + rib_70_elo2_b0031_16_cplx + 16 ser1_tRNA + 32 ser2_tRNA + 16 ser3_tRNA + 16 serT_tRNA + 128 serV_tRNA + 144 thr1_tRNA + 16 thr2_tRNA + 32 thr3_tRNA + 32 thrU_tRNA + 16 trpT_tRNA + 32 tyr1_tRNA + 160 val1_tRNA + 48 val2_tRNA + 96 val3_tRNA. tl_elo_b0031_16_rib2, no gene assigned.
- 272 EF-G.GTP + 26 EF-Tu.GTP.ala1-tRNA + 14 EF-Tu.GTP.ala2-tRNA + 13 EF-Tu.GTP.arg1-tRNA + 2 EF-Tu.GTP.argU-tRNA + 7 EF-Tu.GTP.asn1-tRNA + 21 EF-Tu.GTP.asp1-tRNA + 2 EF-Tu.GTP.cysT-tRNA + 4 EF-Tu.GTP.gln1-tRNA + 2 EF-Tu.GTP.gln2-tRNA + 16 EF-Tu.GTP.glu1-tRNA + 23 EF-Tu.GTP.gly1-tRNA + 4 EF-Tu.GTP.glyT-tRNA + 5 EF-Tu.GTP.glyU-tRNA + 10 EF-Tu.GTP.hisR-tRNA + 16 EF-Tu.GTP.ile1-tRNA + 10 EF-Tu.GTP.leu1-tRNA + 5 EF-Tu.GTP.leu2-tRNA + 7 EF-Tu.GTP.leuU-tRNA + 2 EF-Tu.GTP.leuZ-tRNA + 12 EF-Tu.GTP.lys1-tRNA + 8 EF-Tu.GTP.met1-tRNA + 11 EF-Tu.GTP.phe1-tRNA + 2 EF-Tu.GTP.pro1-tRNA + EF-Tu.GTP.pro2-tRNA + EF-Tu.GTP.ser1-tRNA + 2 EF-Tu.GTP.ser2-tRNA + EF-Tu.GTP.ser3-tRNA + EF-Tu.GTP.serT-tRNA + 8 EF-Tu.GTP.serV-tRNA + 9 EF-Tu.GTP.thr1-tRNA + EF-Tu.GTP.thr2-tRNA + 2 EF-Tu.GTP.thr3-tRNA + 2 EF-Tu.GTP.thrU-tRNA + EF-Tu.GTP.trpT-tRNA + 2 EF-Tu.GTP.tyr1-tRNA + 10 EF-Tu.GTP.val1-tRNA + 3 EF-Tu.GTP.val2-tRNA + 6 EF-Tu.GTP.val3-tRNA + 1360 mg2 + rib_ini_b0031_1 -> rib_70_elo1_b0031_1_cplx. tl_elo_b0031_1_rib1, no gene assigned.
- 271 H2O + rib_70_elo1_b0031_1_cplx -> 271 EF-G.GDP + 271 EF-Tu.GDP + 26 ala1_tRNA + 14 ala2_tRNA + 13 arg1_tRNA + 2 argU_tRNA + 7 asn1_tRNA + 21 asp1_tRNA + 2 cysT_tRNA + fmet_tRNA + 4 gln1_tRNA + 2 gln2_tRNA + 16 glu1_tRNA + 23 gly1_tRNA + 4 glyT_tRNA + 5 glyU_tRNA + 542 H+ + 10 hisR_tRNA + 16 ile1_tRNA + 10 leu1_tRNA + 4 leu2_tRNA + 7 leuU_tRNA + 2 leuZ_tRNA + 12 lys1_tRNA + 8 met1_tRNA + 1360 mg2 + 11 phe1_tRNA + 542 Phosphate + 2 pro1_tRNA + pro2_tRNA + rib_70_elo2_b0031_1_cplx + ser1_tRNA + 2 ser2_tRNA + ser3_tRNA + serT_tRNA + 8 serV_tRNA + 9 thr1_tRNA + thr2_tRNA + 2 thr3_tRNA + 2 thrU_tRNA + trpT_tRNA + 2 tyr1_tRNA + 10 val1_tRNA + 3 val2_tRNA + 6 val3_tRNA. tl_elo_b0031_1_rib2, no gene assigned.
- 2176 EF-G.GTP + 208 EF-Tu.GTP.ala1-tRNA + 112 EF-Tu.GTP.ala2-tRNA + 104 EF-Tu.GTP.arg1-tRNA + 16 EF-Tu.GTP.argU-tRNA + 56 EF-Tu.GTP.asn1-tRNA + 168 EF-Tu.GTP.asp1-tRNA + 16 EF-Tu.GTP.cysT-tRNA + 32 EF-Tu.GTP.gln1-tRNA + 16 EF-Tu.GTP.gln2-tRNA + 128 EF-Tu.GTP.glu1-tRNA + 184 EF-Tu.GTP.gly1-tRNA + 32 EF-Tu.GTP.glyT-tRNA + 40 EF-Tu.GTP.glyU-tRNA + 80 EF-Tu.GTP.hisR-tRNA + 128 EF-Tu.GTP.ile1-tRNA + 80 EF-Tu.GTP.leu1-tRNA + 40 EF-Tu.GTP.leu2-tRNA + 56 EF-Tu.GTP.leuU-tRNA + 16 EF-Tu.GTP.leuZ-tRNA + 96 EF-Tu.GTP.lys1-tRNA + 64 EF-Tu.GTP.met1-tRNA + 88 EF-Tu.GTP.phe1-tRNA + 16 EF-Tu.GTP.pro1-tRNA + 8 EF-Tu.GTP.pro2-tRNA + 8 EF-Tu.GTP.ser1-tRNA + 16 EF-Tu.GTP.ser2-tRNA + 8 EF-Tu.GTP.ser3-tRNA + 8 EF-Tu.GTP.serT-tRNA + 64 EF-Tu.GTP.serV-tRNA + 72 EF-Tu.GTP.thr1-tRNA + 8 EF-Tu.GTP.thr2-tRNA + 16 EF-Tu.GTP.thr3-tRNA + 16 EF-Tu.GTP.thrU-tRNA + 8 EF-Tu.GTP.trpT-tRNA + 16 EF-Tu.GTP.tyr1-tRNA + 80 EF-Tu.GTP.val1-tRNA + 24 EF-Tu.GTP.val2-tRNA + 48 EF-Tu.GTP.val3-tRNA + 10880 mg2 + rib_ini_b0031_8 -> rib_70_elo1_b0031_8_cplx. tl_elo_b0031_8_rib1, no gene assigned.
- 2168 H2O + rib_70_elo1_b0031_8_cplx -> 2168 EF-G.GDP + 2168 EF-Tu.GDP + 208 ala1_tRNA + 112 ala2_tRNA + 104 arg1_tRNA + 16 argU_tRNA + 56 asn1_tRNA + 168 asp1_tRNA + 16 cysT_tRNA + 8 fmet_tRNA + 32 gln1_tRNA + 16 gln2_tRNA + 128 glu1_tRNA + 184 gly1_tRNA + 32 glyT_tRNA + 40 glyU_tRNA + 4336 H+ + 80 hisR_tRNA + 128 ile1_tRNA + 80 leu1_tRNA + 32 leu2_tRNA + 56 leuU_tRNA + 16 leuZ_tRNA + 96 lys1_tRNA + 64 met1_tRNA + 10880 mg2 + 88 phe1_tRNA + 4336 Phosphate + 16 pro1_tRNA + 8 pro2_tRNA + rib_70_elo2_b0031_8_cplx + 8 ser1_tRNA + 16 ser2_tRNA + 8 ser3_tRNA + 8 serT_tRNA + 64 serV_tRNA + 72 thr1_tRNA + 8 thr2_tRNA + 16 thr3_tRNA + 16 thrU_tRNA + 8 trpT_tRNA + 16 tyr1_tRNA + 80 val1_tRNA + 24 val2_tRNA + 48 val3_tRNA. tl_elo_b0031_8_rib2, no gene assigned.
- 4191 EF-G.GTP + 286 EF-Tu.GTP.ala1-tRNA + 143 EF-Tu.GTP.ala2-tRNA + 143 EF-Tu.GTP.arg1-tRNA + 11 EF-Tu.GTP.argU-tRNA + 22 EF-Tu.GTP.argX-tRNA + 176 EF-Tu.GTP.asn1-tRNA + 275 EF-Tu.GTP.asp1-tRNA + 44 EF-Tu.GTP.cysT-tRNA + 99 EF-Tu.GTP.gln1-tRNA + 55 EF-Tu.GTP.gln2-tRNA + 220 EF-Tu.GTP.glu1-tRNA + 308 EF-Tu.GTP.gly1-tRNA + 11 EF-Tu.GTP.glyT-tRNA + 44 EF-Tu.GTP.glyU-tRNA + 165 EF-Tu.GTP.hisR-tRNA + 242 EF-Tu.GTP.ile1-tRNA + 11 EF-Tu.GTP.ile2-tRNA + 231 EF-Tu.GTP.leu1-tRNA + 33 EF-Tu.GTP.leu2-tRNA + 66 EF-Tu.GTP.leuU-tRNA + 11 EF-Tu.GTP.leuW-tRNA + 55 EF-Tu.GTP.leuZ-tRNA + 220 EF-Tu.GTP.lys1-tRNA + 66 EF-Tu.GTP.met1-tRNA + 176 EF-Tu.GTP.phe1-tRNA + 110 EF-Tu.GTP.pro1-tRNA + 55 EF-Tu.GTP.pro2-tRNA + 11 EF-Tu.GTP.proL-tRNA + 44 EF-Tu.GTP.proM-tRNA + 33 EF-Tu.GTP.ser1-tRNA + 66 EF-Tu.GTP.ser2-tRNA + 11 EF-Tu.GTP.ser3-tRNA + 22 EF-Tu.GTP.serT-tRNA + 66 EF-Tu.GTP.serV-tRNA + 154 EF-Tu.GTP.thr1-tRNA + 66 EF-Tu.GTP.thr2-tRNA + 44 EF-Tu.GTP.thr3-tRNA + 33 EF-Tu.GTP.thrU-tRNA + 22 EF-Tu.GTP.trpT-tRNA + 88 EF-Tu.GTP.tyr1-tRNA + 132 EF-Tu.GTP.val1-tRNA + 55 EF-Tu.GTP.val2-tRNA + 66 EF-Tu.GTP.val3-tRNA + 20955 mg2 + rib_ini_b0032_11 -> rib_70_elo1_b0032_11_cplx. tl_elo_b0032_11_rib1, no gene assigned.
- 4180 H2O + rib_70_elo1_b0032_11_cplx -> 4180 EF-G.GDP + 4180 EF-Tu.GDP + 286 ala1_tRNA + 143 ala2_tRNA + 143 arg1_tRNA + 11 argU_tRNA + 22 argX_tRNA + 176 asn1_tRNA + 275 asp1_tRNA + 44 cysT_tRNA + 11 fmet_tRNA + 99 gln1_tRNA + 55 gln2_tRNA + 220 glu1_tRNA + 308 gly1_tRNA + 11 glyT_tRNA + 44 glyU_tRNA + 8360 H+ + 165 hisR_tRNA + 242 ile1_tRNA + 11 ile2_tRNA + 231 leu1_tRNA + 33 leu2_tRNA + 66 leuU_tRNA + 11 leuW_tRNA + 55 leuZ_tRNA + 209 lys1_tRNA + 66 met1_tRNA + 20955 mg2 + 176 phe1_tRNA + 8360 Phosphate + 110 pro1_tRNA + 55 pro2_tRNA + 11 proL_tRNA + 44 proM_tRNA + rib_70_elo2_b0032_11_cplx + 33 ser1_tRNA + 66 ser2_tRNA + 11 ser3_tRNA + 22 serT_tRNA + 66 serV_tRNA + 154 thr1_tRNA + 66 thr2_tRNA + 44 thr3_tRNA + 33 thrU_tRNA + 22 trpT_tRNA + 88 tyr1_tRNA + 132 val1_tRNA + 55 val2_tRNA + 66 val3_tRNA. tl_elo_b0032_11_rib2, no gene assigned.
- 381 EF-G.GTP + 26 EF-Tu.GTP.ala1-tRNA + 13 EF-Tu.GTP.ala2-tRNA + 13 EF-Tu.GTP.arg1-tRNA + EF-Tu.GTP.argU-tRNA + 2 EF-Tu.GTP.argX-tRNA + 16 EF-Tu.GTP.asn1-tRNA + 25 EF-Tu.GTP.asp1-tRNA + 4 EF-Tu.GTP.cysT-tRNA + 9 EF-Tu.GTP.gln1-tRNA + 5 EF-Tu.GTP.gln2-tRNA + 20 EF-Tu.GTP.glu1-tRNA + 28 EF-Tu.GTP.gly1-tRNA + EF-Tu.GTP.glyT-tRNA + 4 EF-Tu.GTP.glyU-tRNA + 15 EF-Tu.GTP.hisR-tRNA + 22 EF-Tu.GTP.ile1-tRNA + EF-Tu.GTP.ile2-tRNA + 21 EF-Tu.GTP.leu1-tRNA + 3 EF-Tu.GTP.leu2-tRNA + 6 EF-Tu.GTP.leuU-tRNA + EF-Tu.GTP.leuW-tRNA + 5 EF-Tu.GTP.leuZ-tRNA + 20 EF-Tu.GTP.lys1-tRNA + 6 EF-Tu.GTP.met1-tRNA + 16 EF-Tu.GTP.phe1-tRNA + 10 EF-Tu.GTP.pro1-tRNA + 5 EF-Tu.GTP.pro2-tRNA + EF-Tu.GTP.proL-tRNA + 4 EF-Tu.GTP.proM-tRNA + 3 EF-Tu.GTP.ser1-tRNA + 6 EF-Tu.GTP.ser2-tRNA + EF-Tu.GTP.ser3-tRNA + 2 EF-Tu.GTP.serT-tRNA + 6 EF-Tu.GTP.serV-tRNA + 14 EF-Tu.GTP.thr1-tRNA + 6 EF-Tu.GTP.thr2-tRNA + 4 EF-Tu.GTP.thr3-tRNA + 3 EF-Tu.GTP.thrU-tRNA + 2 EF-Tu.GTP.trpT-tRNA + 8 EF-Tu.GTP.tyr1-tRNA + 12 EF-Tu.GTP.val1-tRNA + 5 EF-Tu.GTP.val2-tRNA + 6 EF-Tu.GTP.val3-tRNA + 1905 mg2 + rib_ini_b0032_1 -> rib_70_elo1_b0032_1_cplx. tl_elo_b0032_1_rib1, no gene assigned.